O-Antigen nucleotide sugar biosynthesis - Chlamydia trachomatis L2b/Canada2
KEGG pathway ctln00541
Organism: Chlamydia trachomatis L2b/Canada2 (Prokaryotes > Bacteria > Chlamydiota > Chlamydia)
The steps and any description are KEGG's general ones. This genome's genes are matched to them by orthology.
Class: Metabolism > Glycan biosynthesis and metabolism

## Reactions
N-Acetyl-alpha-D-glucosamine 1-phosphate => UDP-N-acetyl-alpha-D-glucosamine. UTP + N-Acetyl-alpha-D-glucosamine 1-phosphate <=> Diphosphate + UDP-N-acetyl-alpha-D-glucosamine (R00416, EC 2.7.7.23). Catalysed by bifunctional UDP-N-acetylglucosamine pyrophosphorylase / glucosamine-1-phosphate N-acetyltransferase: L2BCAN2_00660.

## Other genes on the map
L2BCAN2_00301: phosphoglucomutase [K01840; EC 5.4.2.8]
